A KEGG organism pathway
Organism: Diaphorobacter sp. JS3051 (Prokaryotes > Bacteria > Betaproteobacteria > Diaphorobacter)
The steps and any description are KEGG's general ones. This genome's genes are matched to them by orthology.
Only part of this genome's gene assignments is listed here.

## Genes
- gspD (I3K84_09675): general secretion pathway protein D [K02453]
- tadA (I3K84_07490): general secretion pathway protein E [K02454; EC 7.4.2.8]
- tadA (I3K84_09680): general secretion pathway protein E [K02454; EC 7.4.2.8]
- gspF (I3K84_09695): general secretion pathway protein F [K02455]
- gspG (I3K84_09635): general secretion pathway protein G [K02456]
- gspI (I3K84_09645): general secretion pathway protein I [K02458]
- gspK (I3K84_09655): general secretion pathway protein K [K02460]
- secA (I3K84_09100): preprotein translocase subunit SecA [K03070; EC 7.4.2.8]
- secB (I3K84_08035): preprotein translocase subunit SecB [K03071]
- secE (I3K84_14670): preprotein translocase subunit SecE [K03073]
- secF (I3K84_14105): preprotein translocase subunit SecF [K03074]
- secG (I3K84_17285): preprotein translocase subunit SecG [K03075]
- secY (I3K84_11020): preprotein translocase subunit SecY [K03076]
- ffh (I3K84_16460): signal recognition particle subunit SRP54 [K03106; EC 3.6.5.4]
- ftsY (I3K84_08125): fused signal recognition particle receptor [K03110]
- tatA (I3K84_09180): sec-independent protein translocase protein TatA [K03116]
- tatB (I3K84_09175): sec-independent protein translocase protein TatB [K03117]
- tatC (I3K84_09170): sec-independent protein translocase protein TatC [K03118]
- yajC (I3K84_14095): preprotein translocase subunit YajC [K03210]
- yidC (I3K84_13225): YidC/Oxa1 family membrane protein insertase [K03217]

Name of this pathway: Bacterial secretion system - Diaphorobacter sp. JS3051
KEGG pathway dis03070
Class: Environmental Information Processing > Membrane transport
